One subsystem of reduced_model_WT_P2_Bio141_with_exchange_reactions (LewisLabUCSD/iCHO3K), a genome-scale metabolic model of an organism or community that the file does not name: 9 reactions and 17 genes.

- NAD+ + 3-hydroxypropanoate -> H+ + NADH + malonate semialdehyde in the mitochondrion. 3-hydroxypropionate dehydrogenase (EC 1.1.1.59), no gene assigned.
- CoA + NAD+ + malonate semialdehyde -> acetyl-coa + NADH + co2 in the mitochondrion. methylmalonate-semialdehyde dehydrogenase (malonic semialdehyde), mitochondrial (EC 1.2.1, 1.2.1.18, 1.2.1.27), encoded by Aldh6a1.
- NAD+ + 2 hydroxybutyrate c4h7o3 <-> H+ + NADH + 2-oxobutanoate in the cytosol. 2-Hydroxybutyrate:NAD+ oxidoreductase (EC 1.1.1.27), encoded by Ldha or Ldhb or Uevld or Ldhd or LOC100770821 or LOC100751672.
- atp c10h12n5o13p3 + CoA + acetoacetate -> amp c10h12n5o7p + diphosphate + acetoacetyl-coa in the cytosol. Acetoacetyl-CoA:acetate CoA-transferase (EC 6.2.1.16), encoded by Aacs.
- atp c10h12n5o13p3 + CoA + propionate (n-c3:0) -> phosphate + adp c10h12n5o10p2 + propanoyl-coa in the cytosol. acetate-CoA ligase (ADP-forming) (EC 6.2.1.13), encoded by Acss2.
- atp c10h12n5o13p3 + CoA + propionate (n-c3:0) -> amp c10h12n5o7p + diphosphate + propanoyl-coa in the cytosol. acetyl-CoA synthase (propionate) (EC 6.2.1.17), encoded by Aacs or Acss2.
- H+ + acetoacetate -> co2 + Acetone in the mitochondrion. Acetoacetate decarboxylation (irreversible), mitochondrial (EC 4.1.1.4), no gene assigned.
- CoA + NAD+ + 2-oxobutanoate <-> NADH + co2 + propanoyl-coa in the mitochondrion. EC:1.2.7.2, encoded by Bckdha and Bckdhb and Dld and LOC100759869.
- FAD + propanoyl-coa -> FADH2 + acryloyl-coa(4-) in the mitochondrion. Propanoyl-CoA:FAD 2,3-oxidoreductase, mitochondrial (EC 1.3.8.7), encoded by Acad8 or Acad9 or Acads or Acadsb.

Subsystem: PROPANOATE METABOLISM